Entner-Doudouroff Pathway in Helicobacter pylori 26695
Subsystem of OptFlux repository model iIT341, a genome-scale metabolic model of Helicobacter pylori 26695. It holds 2 reactions and 2 genes.

- 6-Phospho-D-gluconate → 2-Dehydro-3-deoxy-D-gluconate 6-phosphate + H2O in the cytosol. _6-phosphogluconate dehydratase (EC 4.2.1.12), encoded by HP1100.
- 2-Dehydro-3-deoxy-D-gluconate 6-phosphate → Glyceraldehyde 3-phosphate + Pyruvate in the cytosol. _2-dehydro-3-deoxy-phosphogluconate aldolase (EC 4.1.2.14), encoded by HP1099.